RA8 (SystemsBioinformatics/pub-data): ubiquinol-8 biosynthesis (prokaryotic)
Organism: Pseudomonas putida KT2440
6 reactions and 5 genes.

reaction | equation | compartment | EC | gene rule | PMID
DHHB-METHYLTRANSFER-RXN: 3-demethylubiquinone-8 3-O-methyltransferase | 3-demethylubiquinol-8 + S-adenosyl-L-methionine → S-adenosyl-L-homocysteine + ubiquinol-8 + H+ | system | 2.1.1.64 | PP_1765 | -
3-OCTAPRENYL-4-OHBENZOATE-DECARBOX-RXN: 3-octaprenyl-4-hydroxybenzoate decarboxylase | 3-octaprenyl-4-hydroxybenzoate + H+ → 2-octaprenylphenol + CO2 | system | 4.1.1.98 | PP_5213 | -
2-OCTAPRENYLPHENOL-HYDROX-RXN: 2-octaprenylphenol hydroxylase;2-octaprenylphenol 6-hydroxylase | 2-octaprenylphenol + NADPH + oxygen + H+ → 3-(all-trans-octaprenyl)benzene-1,2-diol + NADP+ + H2O | system | - | PP_5197 | -
2-OCTAPRENYL-6-OHPHENOL-METHY-RXN: 2-octaprenyl-6-hydroxyphenol methylase | 3-(all-trans-octaprenyl)benzene-1,2-diol + S-adenosyl-L-methionine → 2-methoxy-6-(all-trans-octaprenyl)phenol + S-adenosyl-L-homocysteine + H+ | system | 2.1.1.222 | PP_1765 | -
2-OCTAPRENYL-6-METHOXYPHENOL-HYDROX-RXN: 2-methoxy-6-(all-trans-octaprenyl)phenol 4-hydroxylase;2-octaprenyl-6-methoxyphenol hydroxylase | 2-methoxy-6-(all-trans-octaprenyl)phenol + NADPH + oxygen + H+ → NADP+ + 2-methoxy-6-all trans-octaprenyl-1,4-benzoquinol + H2O | system | - | PP_5199 | -
2-OCTAPRENYL-METHOXY-BENZOQ-METH-RXN: 2-octaprenyl-6-methoxy-1,4-benzoquinone methylase | 2-methoxy-6-all trans-octaprenyl-1,4-benzoquinol + S-adenosyl-L-methionine → S-adenosyl-L-homocysteine + 6-methoxy-3-methyl-2-all-trans-octaprenyl-1,4-benzoquinol + H+ | system | 2.1.1.201 | PP_5011 | -